One subsystem of KBase model GCF_000017265.1, a genome-scale metabolic model of Phenylobacterium zucineum HLK1: 10 reactions.
The model file names no subsystems; reactions are grouped by the subsystem or pathway that their identifiers have in BiGG, VMH, KEGG or MetaCyc, so a group may be only a fragment of its pathway.

1. LPS heptose kinase I (LPS core synthesis)
   ATP + heptosyl-heptosyl-kdo2-lipidA => ADP + 4 H+ + phospho-heptosyl-heptosyl-kdo2-lipidA  (cytosol)

2. heptosyltransferase III (LPS core synthesis)
   ADP-L-glycero-D-manno-heptose + phospho-heptosyl-heptosyl-kdo2-lipidA => ADP + heptosyl-phospho-heptosyl-heptosyl-kdo2-lipidA  (cytosol)

3. LPS heptose kinase II (LPS core synthesis)
   ATP + heptosyl-phospho-heptosyl-heptosyl-kdo2-lipidA => ADP + H+ + phospho-heptosyl-phospho-heptosyl-heptosyl-kdo2-lipidA  (cytosol)

4. 3-deoxy-D-manno-octulosonic acid transferase III (LPS core biosynthesis)
   CMP-KDO + phospho-heptosyl-phospho-heptosyl-heptosyl-kdo2-lipidA => CMP + H+ + kdo-phospho-heptosyl-phospho-heptosyl-heptosyl-kdo2-lipidA  (cytosol)

5. rhamnosyltransferase I (LPS core biosynthesis)
   4 H+ + dTDP-rhamnose + kdo-phospho-heptosyl-phospho-heptosyl-heptosyl-kdo2-lipidA => dTDP + inner core oligosaccharide lipid A  (cytosol)

6. glucosyltransferase I (LPS core synthesis)
   UDP-glucose + inner core oligosaccharide lipid A => UDP + 4 H+ + glucosyl-inner core oligosaccharide lipid A  (cytosol)

7. galactosyltransferase I (LPS core synthesis)
   UDP-glucose + glucosyl-inner core oligosaccharide lipid A => UDP + galactosyl-glucosyl-inner core oligosaccharide lipid A  (cytosol)

8. glucosyltransferase II (LPS core synthesis)
   UDP-glucose + galactosyl-glucosyl-inner core oligosaccharide lipid A => UDP + glucosyl-galactosyl-glucosyl-inner core oligosaccharide lipid A  (cytosol)

9. glucosyltransferase III (LPS core synthesis)
   UDP-glucose + glucosyl-galactosyl-glucosyl-inner core oligosaccharide lipid A => UDP + glucosyl-glucosyl-galactosyl-glucosyl-inner core oligosaccharide lipid A  (cytosol)

10. heptosyltransferase IV (LPS core synthesis)
   ADP-L-glycero-D-manno-heptose + glucosyl-glucosyl-galactosyl-glucosyl-inner core oligosaccharide lipid A => ADP + core oligosaccharide lipid A  (cytosol)

Subsystem: Lipopolysaccharide Biosynthesis / Recycling